KBase model GCF_001648175.1: Amino sugar and nucleotide sugar metabolism
Organism: Halotalea alkalilenta
9 reactions and 10 genes.
The model file names no subsystems; reactions are grouped by the subsystem or pathway that their identifiers have in BiGG, VMH, KEGG or MetaCyc, so a group may be only a fragment of its pathway.

reaction | equation | compartment | EC | gene rule | PMID
rxn01484_c0: N-Acetyl-D-glucosamine-6-phosphate amidohydrolase | H2O + N-Acetyl-D-glucosamine 6-phosphate <-> Acetate + D-Glucosamine phosphate | cytosol | 3.5.1.25 | A5892_RS14005 | -
rxn00552_c0: D-glucosamine-6-phosphate aminohydrolase (ketol isomerizing) | H2O + D-Glucosamine phosphate -> NH3 + D-fructose-6-phosphate | cytosol | 3.5.99.6 | A5892_RS13990 | -
rxn01485_c0: D-Glucosamine 1-phosphate 1,6-phosphomutase | D-Glucosamine1-phosphate <-> D-Glucosamine phosphate | cytosol | 5.4.2.10 | A5892_RS00160 | -
rxn02285_c0: UDP-N-acetylmuramate:NADP+ oxidoreductase | NADP + UDP-MurNAc <-> NADPH + H+ + UDP-N-acetylglucosamine enolpyruvate | cytosol | 1.1.1.158, 1.3.1.98 | A5892_RS11145 and A5892_RS13770 | -
rxn00461_c0: Phosphoenolpyruvate:UDP-N-acetyl-D-glucosamine 1-carboxyvinyl-transferase | UDP-N-acetylglucosamine + Phosphoenolpyruvate <-> Phosphate + UDP-N-acetylglucosamine enolpyruvate | cytosol | 2.5.1.7 | A5892_RS13775 and A5892_RS08635 | -
rxn03638_c0: Acetyl-CoA:D-glucosamine-1-phosphate N-acetyltransferase | Acetyl-CoA + D-Glucosamine1-phosphate -> CoA + H+ + N-Acetyl-D-glucosamine1-phosphate | cytosol | 2.3.1.157 | A5892_RS02105 | -
rxn00293_c0: UTP:N-acetyl-alpha-D-glucosamine-1-phosphate uridylyltransferase | UTP + N-Acetyl-D-glucosamine1-phosphate <-> PPi + UDP-N-acetylglucosamine | cytosol | 2.7.7.23 | A5892_RS02105 | -
rxn00295_c0: UDP-N-acetyl-D-glucosamine 4-epimerase | UDP-N-acetylglucosamine <-> UDP-N-acetyl-D-galactosamine | cytosol | 5.1.3.2, 5.1.3.7 | A5892_RS10190 | -
rxn00897_c0: N-acetyl-D-glucosamine 2-epimerase | N-Acetyl-D-glucosamine <-> N-Acetyl-D-mannosamine | cytosol | 2.7.1.59, 5.1.3.8 | A5892_RS16575 | -

Genes: A5892_RS10190, A5892_RS14005, A5892_RS13990, A5892_RS11145, A5892_RS13770, A5892_RS13775, A5892_RS08635, A5892_RS02105, A5892_RS16575, A5892_RS00160